Gut microbiome atlas model msp_0033: C5-Branched dibasic acid metabolism
Organism: Bacteroides fragilis 2 (metagenomic species pangenome msp_0033)
3 reactions.
The model file names no subsystems; reactions are grouped by the subsystem or pathway that their identifiers have in BiGG, VMH, KEGG or MetaCyc, so a group may be only a fragment of its pathway.

- ATP + CoA + Itaconate ⇌ ADP + Phosphate + Itaconyl-CoA in the cytosol. Itaconate:CoA ligase (ADP-forming) (EC 6.2.1.5), no gene assigned.
- Succinyl-CoA + Itaconate ⇌ Succinate + Itaconyl-CoA in the cytosol. Succinyl-CoA:citramalate CoA-transferase (EC 2.8.3.7), no gene assigned.
- L-Citramalyl-CoA ⇌ H2O + Itaconyl-CoA in the cytosol. L-Citramalyl-CoA hydro-lyase (EC 4.2.1.56), no gene assigned.